Model Exported from COBRA Toolbox (hongzhonglu/yeast_GEM_multi_omics_analysis): Purine metabolism
Organism: Saccharomyces cerevisiae S288C
70 reactions and 39 genes.

1. adenosine monophosphate deaminase
   AMP + H+ + H2O => ammonium + IMP  (cytoplasm)
   Genes: AMD1 [YML035C]

2. adenylosuccinate synthase
   GTP + IMP + L-aspartate => adenylo-succinate + GDP + 2 H+ + phosphate  (cytoplasm)
   Genes: ADE12 [YNL220W]

3. adenylosuccinate lyase
   adenylo-succinate <=> AMP + fumarate  (cytoplasm)
   Genes: ADE13 [YLR359W]

4. IMP dehydrogenase
   H2O + IMP + NAD => H+ + NADH + xanthosine-5-phosphate  (cytoplasm)
   Genes: IMD2 [YHR216W] or IMD3 [YLR432W] or IMD4 [YML056C]

5. GMP synthase
   ATP + H2O + L-glutamine + xanthosine-5-phosphate => AMP + diphosphate + GMP + 2 H+ + L-glutamate  (cytoplasm)
   Genes: GUA1 [YMR217W]

6. guanylate kinase
   ATP + GMP => ADP + GDP  (cytoplasm)
   Genes: GUK1 [YDR454C]

7. guanylate kinase (GMP:dATP)
   dATP + GMP <=> dADP + GDP  (cytoplasm)
   Genes: GUK1 [YDR454C]

8. nucleoside diphosphate kinase
   ATP + dADP => ADP + dATP  (cytoplasm)
   Genes: YNK1 [YKL067W]

9. dATP deamination
   dATP + H+ + H2O => ammonium + dITP  (cytoplasm)

10. nucleoside diphosphate kinase
   ATP + dIDP <=> ADP + dITP  (cytoplasm)
   Genes: YNK1 [YKL067W]

11. Endopolyphosphatase (EC 3.6.1.10) (Deoxyadenosine triphosphate phosphohydrolase) (dATP phosphohydrolase) (EC 3.6.1.-) (Exopolyphosphatase) (EC 3.6.1.11) (Phosphate metabolism protein 5)
   dATP + H2O => dADP + H+ + phosphate  (cytoplasm)
   Genes: PPN1 [YDR452W]
   Note: added after new annotation (PR #142)

12. dADP deamination
   dADP + H+ + H2O => ammonium + dIDP  (cytoplasm)

13. deoxyadenylate kinase
   ATP + dAMP <=> ADP + dADP  (cytoplasm)
   Genes: FAP7 [YDL166C]

14. 5'-nucleotidase (XMP)
   H2O + xanthosine-5-phosphate => phosphate + xanthosine  (cytoplasm)

15. inosine monophosphate cyclohydrolase
   phosphoribosyl-formamido-carboxamide <=> H2O + IMP  (cytoplasm)
   Genes: ADE16 [YLR028C] or ADE17 [YMR120C]

16. adenylate kinase
   AMP + ATP => 2 ADP  (cytoplasm)
   Genes: FAP7 [YDL166C] or ADK1 [YDR226W]

17. ATP adenylyltransferase
   ADP + ATP + H+ => P(1),P(4)-bis(5'-adenosyl) tetraphosphate + phosphate  (cytoplasm)
   Genes: APA2 [YDR530C]

18. deoxyadenosine deaminase
   2'-deoxyadenosine + H+ + H2O => 2'-deoxyinosine + ammonium  (cytoplasm)
   Genes: AAH1 [YNL141W]

19. nucleoside diphosphatase
   ADP + H2O => AMP + H+ + phosphate  (cytoplasm)
   Genes: YND1 [YER005W]

20. nucleoside diphosphatase
   GDP + H2O => GMP + H+ + phosphate  (cytoplasm)
   Genes: YND1 [YER005W]

21. nucleoside diphosphate kinase
   ATP + GDP => ADP + GTP  (cytoplasm)
   Genes: YNK1 [YKL067W]

22. nucleoside triphosphatase
   GTP + H2O => GDP + H+ + phosphate  (cytoplasm)
   Genes: FUN12 [YAL035W] or DNM1 [YLL001W] or YND1 [YER005W]

23. phosphoribosylpyrophosphate amidotransferase
   H2O + L-glutamine + PRPP => 5-phosphoribosylamine + diphosphate + L-glutamate  (cytoplasm)
   Genes: ADE4 [YMR300C]

24. phosphoribosylglycinamidine synthetase
   5-phosphoribosylamine + ATP + L-glycine => 5-phospho-ribosyl-glycineamide + ADP + H+ + phosphate  (cytoplasm)
   Genes: ADE57 [YGL234W]

25. glycinamide ribotide transformylase
   10-formyl-THF + 5-phospho-ribosyl-glycineamide => 5'-phosphoribosyl-N-formylglycineamide + H+ + THF  (cytoplasm)
   Genes: ADE8 [YDR408C]

26. 5'-phosphoribosylformyl glycinamidine synthetase
   5'-phosphoribosyl-N-formylglycineamide + ATP + H2O + L-glutamine => 5'-phosphoribosyl-N-formylglycineamidine + ADP + H+ + L-glutamate + phosphate  (cytoplasm)
   Genes: ADE6 [YGR061C]

27. phopshoribosylaminoimidazole synthetase
   5'-phosphoribosyl-N-formylglycineamidine + ATP => 5'-phosphoribosyl-5-aminoimidazole + ADP + H+ + phosphate  (cytoplasm)
   Genes: ADE57 [YGL234W]
   Note: MetaNetX ID curated (PR #220) | alternative MetaNetX ID MNXR108734 (PR #220) | model.S(601,678) curated (PR #222)

28. phosphoribosylaminoimidazole-carboxylase
   5'-phosphoribosyl-5-aminoimidazole + carbon dioxide => H+ + phosphoribosyl-carboxy-aminoimidazole  (cytoplasm)
   Genes: ADE2 [YOR128C]
   Note: alternative MetaNetX ID MNXR136160 (PR #220) | KEGG ID curated (PR #220) | alternative KEGG ID "R07404, R7405" (PR #220) | model.S(288,700) curated (PR #222) | model.S(324,700) curated (PR #222) | model.S(610,700) curated (PR #222) | model.S(1035,700) curated (PR #222)

29. phosphoribosyl amino imidazolesuccinocarbozamide synthetase
   ATP + L-aspartate + phosphoribosyl-carboxy-aminoimidazole => 5'-phosphoribosyl-4-(N-succinocarboxamide)-5-aminoimidazole + ADP + 2 H+ + phosphate  (cytoplasm)
   Genes: ADE1 [YAR015W]
   Note: model.S(601,697) curated (PR #222)

30. adenylosuccinate lyase (AICAR)
   5'-phosphoribosyl-4-(N-succinocarboxamide)-5-aminoimidazole => AICAR + fumarate  (cytoplasm)
   Genes: ADE13 [YLR359W]

31. phosphoribosylaminoimidazolecarboxamide formyltransferase
   10-formyl-THF + AICAR <=> phosphoribosyl-formamido-carboxamide + THF  (cytoplasm)
   Genes: ADE16 [YLR028C] or ADE17 [YMR120C]

32. guanosine phosphorylase
   guanosine + phosphate <=> alpha-D-ribose 1-phosphate(2-) + guanine  (cytoplasm)
   Genes: PNP1 [YLR209C]

33. ribonucleoside-triphosphate reductase (ATP)
   ATP + H+ + TRX1 => dATP + H2O + TRX1 disulphide  (cytoplasm)
   Genes: TRX2 [YGR209C]
   Note: alternative MetaNetX ID MNXR137376 (PR #220) | model.S(601,741) curated (PR #222)

34. ribonucleoside-triphosphate reductase (GTP)
   GTP + H+ + TRX1 => dGTP + H2O + TRX1 disulphide  (cytoplasm)
   Genes: TRX2 [YGR209C]
   Note: alternative MetaNetX ID MNXR137377 (PR #220) | model.S(601,743) curated (PR #222)

35. nucleoside-triphosphatase (dGTP)
   dGTP + H2O => dGDP + H+ + phosphate  (cytoplasm)

36. deoxyguanylate kinase (dGMP:ATP)
   ATP + dGMP <=> ADP + dGDP  (cytoplasm)
   Genes: GUK1 [YDR454C]

37. nucleoside diphosphate kinase
   ATP + dGDP => ADP + dGTP  (cytoplasm)
   Genes: YNK1 [YKL067W]

38. nucleoside-diphosphatase (dGDP)
   dGDP + H2O => dGMP + H+ + phosphate  (cytoplasm)

39. ribonucleotide reductase
   ADP + H+ + TRX1 => dADP + H2O + TRX1 disulphide  (cytoplasm)
   Genes: RNR1 [YER070W] or RNR4 [YGR180C] or RNR3 [YIL066C] or RNR2 [YJL026W]
   Note: alternative MetaNetX ID MNXR137337 (PR #220) | model.S(601,745) curated (PR #222)

40. ribonucleotide reductase
   ADP + H+ + TRX1 => dADP + H2O + TRX1 disulphide  (cytoplasm)
   Genes: RNR1 [YER070W] or RNR4 [YGR180C] or RNR3 [YIL066C] or RNR2 [YJL026W]
   Note: alternative MetaNetX ID MNXR137337 (PR #220) | model.S(607,746) curated (PR #222)

41. ribonucleotide reductase
   GDP + H+ + TRX1 => dGDP + H2O + TRX1 disulphide  (cytoplasm)
   Genes: RNR1 [YER070W] or RNR4 [YGR180C] or RNR3 [YIL066C] or RNR2 [YJL026W]
   Note: alternative MetaNetX ID MNXR137338 (PR #220) | model.S(601,749) curated (PR #222)

42. ribonucleotide reductase
   GDP + H+ + TRX1 => dGDP + H2O + TRX1 disulphide  (cytoplasm)
   Genes: RNR1 [YER070W] or RNR4 [YGR180C] or RNR3 [YIL066C] or RNR2 [YJL026W]
   Note: alternative MetaNetX ID MNXR137338 (PR #220) | model.S(607,750) curated (PR #222)

43. ureidoglycolate hydrolase
   2 H+ + H2O + ureidoglycolic acid => 2 ammonium + carbon dioxide + glyoxylate  (cytoplasm)
   Genes: DAL3 [YIR032C]

44. xanthine phosphoribosyltransferase
   9H-xanthine + PRPP => diphosphate + xanthosine-5-phosphate  (cytoplasm)
   Genes: XPT1 [YJR133W]

45. 5'-nucleotidase (AMP)
   AMP + H2O => adenosine + phosphate  (cytoplasm)

46. adenosine deaminase
   adenosine + H+ + H2O => ammonium + inosine  (cytoplasm)
   Genes: AAH1 [YNL141W]

47. inosine phosphorylase
   inosine + phosphate <=> alpha-D-ribose 1-phosphate(2-) + hypoxanthine  (cytoplasm)
   Genes: PNP1 [YLR209C]

48. guanosine phosphorylase
   guanosine + phosphate <=> alpha-D-ribose 1-phosphate(2-) + guanine  (cytoplasm)
   Genes: PNP1 [YLR209C]

49. adenosine phosphorylase
   adenosine + phosphate <=> adenine + alpha-D-ribose 1-phosphate(2-)  (cytoplasm)
   Genes: PNP1 [YLR209C]
   Note: New rxns from databases curation (PR #304)

50. adenine deaminase
   adenine + H+ + H2O => ammonium + hypoxanthine  (cytoplasm)
   Genes: AAH1 [YNL141W]

51. hypoxanthine phosphoribosyltransferase (Hypoxanthine)
   hypoxanthine + PRPP => diphosphate + IMP  (cytoplasm)
   Genes: HPT1 [YDR399W]

52. adenine phosphoribosyltransferase
   adenine + PRPP => AMP + diphosphate  (cytoplasm)
   Genes: APT2 [YDR441C] or APT1 [YML022W]

53. guanine phosphoribosyltransferase
   guanine + PRPP => diphosphate + GMP  (cytoplasm)
   Genes: HPT1 [YDR399W]

54. deoxyguanosine phosphorylase
   2'-deoxyguanosine + phosphate <=> guanine + 2-deoxy-D-ribose 1-phosphate  (cytoplasm)
   Genes: PNP1 [YLR209C]
   Note: New rxns from databases curation (PR #304)

55. insosine kinase
   ATP + inosine => ADP + H+ + IMP  (cytoplasm)

56. adenosine kinase
   adenosine + ATP => ADP + AMP + H+  (cytoplasm)
   Genes: ADO1 [YJR105W]

57. ATP deamination
   ATP + H+ + H2O => ammonium + ITP  (cytoplasm)

58. nucleoside triphosphatase
   H2O + ITP => H+ + IDP + phosphate  (cytoplasm)
   Genes: YND1 [YER005W]

59. nucleoside diphosphatase
   H2O + IDP => H+ + IMP + phosphate  (cytoplasm)
   Genes: YND1 [YER005W]

60. nucleoside diphosphate kinase
   ATP + IDP => ADP + ITP  (cytoplasm)
   Genes: YNK1 [YKL067W]

61. ADP deamination
   ADP + H+ + H2O => ammonium + IDP  (cytoplasm)

62. ADP-ribose pyrophosphatase (EC 3.6.1.13) (ADP-ribose diphosphatase) (ADP-ribose phosphohydrolase) (Adenosine diphosphoribose pyrophosphatase) (ADPR-PPase)
   H2O + ADP-ribose <=> AMP + 2 H+ + D-ribofuranose 5-phosphate  (cytoplasm)
   Genes: YSA1 [YBR111C]
   Note: added after new annotation (PR #142)

63. Polyphosphate phosphohydrolase
   H2O + polyphosphate <=> H+ + 2 phosphate  (cytoplasm)
   Genes: PPX1 [YHR201C] or PPN1 [YDR452W]
   Note: added after new annotation (PR #142)

64. alkaline phosphatase
   H2O + guanosine 2'-monophosphate => guanosine + phosphate  (cytoplasm)

65. guanosine kinase
   ATP + guanosine => ADP + GMP + H+  (cytoplasm)

66. Guanosine 3'-phosphate phosphohydrolase
   H2O + 3'-GMP => guanosine + phosphate  (cytoplasm)

67. adenosine 3'-phosphate phosphohydrolase
   H2O + 3'-AMP => adenosine + phosphate  (cytoplasm)

68. Triphosphate phosphohydrolase
   H2O + triphosphate => diphosphate + phosphate  (cytoplasm)
   Genes: PPX1 [YHR201C] or PPN1 [YDR452W]

69. alkaline phosphatase
   adenosine 2'-phosphate + H2O => adenosine + phosphate  (cytoplasm)

70. ureidoglycolate hydrolase
   ureidoglycolic acid => glyoxylate + urea  (cytoplasm)
   Genes: DAL3 [YIR032C]
   Note: New rxns from databases curation (PR #304)